MetaCyc:L-Ndelta-acetylornithine biosynthesis in an organism or community that the file does not name
Subsystem of Model Exported from COBRA Toolbox (emilpaulitz/PCM), a genome-scale metabolic model of an organism or community that the file does not name. It holds 6 reactions and 1 gene.

1. L-arginine amidinohydrolase (R00551), EC 3.5.3.1
   H2O, water + L-Arginine + 0.00931979 prot_Q9ZPF5 => L-Ornithine + Urea  (chloroplast)
   Genes: At4g08870
   Note: Imported from aragem model, gpr from Uniprot

2. L-arginine amidinohydrolase (reversible) (R00551_REV), EC 3.5.3.1
   L-Ornithine + Urea + 0.00931979 prot_Q9ZPF5 => H2O, water + L-Arginine  (chloroplast)
   Genes: At4g08870
   Note: Imported from aragem model, gpr from Uniprot

3. (spontaneous) (reversible) (R03314_REV)
   H2O, water + H+, proton + (S)-1-pyrroline-5-carboxylate => L-glutamic  (chloroplast)

4. L-ornithine:2-oxo-acid aminotransferase (reversible) (R00667_REV), EC 2.6.1.13
   Glutamate + L-glutamic + 0.448082 prot_standard => alpha-Ketoglutarate, 2-Oxoglutarate + L-Ornithine + H+, proton  (chloroplast)
   Note: Evidence and GPR from Uniprot or BRENDA

5. L-ornithine:2-oxo-acid aminotransferase (R00667), EC 2.6.1.13
   alpha-Ketoglutarate, 2-Oxoglutarate + L-Ornithine + H+, proton + 0.448082 prot_standard => Glutamate + L-glutamic  (chloroplast)
   Note: Evidence and GPR from Uniprot or BRENDA

6. (spontaneous) (R03314)
   L-glutamic => H2O, water + H+, proton + (S)-1-pyrroline-5-carboxylate  (chloroplast)